One subsystem of bin1.fa_assembly.RAST.mdl (vicru93/Community-scale-metabolic-modelling-in-AD), a genome-scale metabolic model of an organism or community that the file does not name: 3 reactions and 8 genes.
The model file names no subsystems; reactions are grouped by the subsystem or pathway that their identifiers have in BiGG, VMH, KEGG or MetaCyc, so a group may be only a fragment of its pathway.

reaction | equation | compartment | EC | gene rule | PMID
ATP:glycerol 3-phosphotransferase | ATP + Glycerol => ADP + H+ + Glycerol-3-phosphate | cytosol | 2.7.1.30 | bin1.fa_assembly.RAST.CDS.1010 and bin1.fa_assembly.RAST.CDS.979_mRNA and bin1.fa_assembly.RAST.CDS.979 and bin1.fa_assembly.RAST.CDS.1010_mRNA | -
Glycerol:NAD+ oxidoreductase | NAD + Glycerol <=> NADH + H+ + D-Glyceraldehyde | cytosol | 1.1.1.72, 1.1.1.21, 1.1.1.1, 1.1.1.- | bin1.fa_assembly.RAST.CDS.1489_mRNA and bin1.fa_assembly.RAST.CDS.1489 and bin1.fa_assembly.RAST.CDS.1132 | -
ATP:glycerone phosphotransferase | ATP + Glycerone => ADP + H+ + Glycerone-phosphate | cytosol | 2.7.1.29 | bin1.fa_assembly.RAST.CDS.928 | -

Subsystem: Glycerolipid metabolism